Model Exported from COBRA Toolbox (emilpaulitz/PCM): THF biosynthesis
Organism: an organism or community that the file does not name
6 reactions.

reaction | equation | compartment | EC | gene rule | PMID
Tr_THF | 5,6,7,8-Tetrahydrofolate [cytosol] + THF biosynthesis ex-/import constraint [chloroplast] <-> 5,6,7,8-Tetrahydrofolate [chloroplast] | several | - | - | -
Folylpolyglutamate synthase, second glutamate | Adenosine 5-triphosphate + Glutamate + 2 H+, proton + 5,6,7,8-Tetrahydrofolate <-> Adenosine 5-diphosphate + Orthophosphate + THF-L-glutamate; Tetrahydropteroyldiglutamate; | chloroplast | 6.3.2.17 | - | -
Folylpolyglutamate synthase, third glutamate | Adenosine 5-triphosphate + Glutamate + THF-L-glutamate; Tetrahydropteroyldiglutamate; <-> Adenosine 5-diphosphate + Orthophosphate + Tetrahydropteroyltri-L-glutamate | chloroplast | 6.3.2.17 | - | -
chorismate:L-glutamine aminotransferase; 2.6.1.85 | Glutamine + H+, proton + Chorismate -> Glutamate + 4-Amino-4-deoxychorismate | chloroplast | 2.6.1.85 | - | -
4-amino-4-deoxychorismate pyruvate-lyase; 4.1.3.38 | 4-Amino-4-deoxychorismate -> Pyruvate + H+, proton + 4-Aminobenzoate; p-ABA | chloroplast | 4.1.3.38 | - | -
p-ABA transporter, precursor for THF production | 4-Aminobenzoate; p-ABA [chloroplast] -> 4-Aminobenzoate; p-ABA [cytosol] + THF biosynthesis ex-/import constraint [chloroplast] | several | - | - | -